Nucleotide metabolism in an organism or community that the file does not name
Subsystem of Model Exported from COBRA Toolbox (emilpaulitz/PCM), a genome-scale metabolic model of an organism or community that the file does not name. It holds 75 reactions and 13 genes.

- adenylo-succinate + 1.83548 prot_G00101 → Adenosine 5-monophosphate + Fumarate in the chloroplast. N6-(1,2-dicarboxyethyl)AMP AMP-lyase (fumarate-forming) (EC 4.3.2.2), encoded by ATBur_0_1G41210.
- Adenosine 5-monophosphate + Adenosine 5-triphosphate + 0.0174127 prot_G01524 → 2 Adenosine 5-diphosphate in the chloroplast. ATP:AMP phosphotransferase (EC 2.7.4.3), encoded by ATBur_0_5G35720.
- 2 Adenosine 5-diphosphate + 0.0174127 prot_G01524 → Adenosine 5-monophosphate + Adenosine 5-triphosphate in the chloroplast. ATP:AMP phosphotransferase (reversible) (EC 2.7.4.3), encoded by ATBur_0_5G35720.
- Adenosine 5-monophosphate + H2O, water + H+, proton + 0.44804 prot_standard → Inosine 5-Monophosphate + Ammonia in the chloroplast. AMP aminohydrolase (EC 3.5.4.17, 3.5.4.6), no gene assigned. Evidence and GPR from Uniprot or BRENDA
- H2O, water + H+, proton + Inosine 5-Monophosphate + NAD+ + 0.44804 prot_standard → NADH + Xanthosine 5'-phosphate in the chloroplast. IMP:NAD+ oxidoreductase (EC 1.1.1.205), no gene assigned. Evidence and GPR from Uniprot or BRENDA
- NADH + Xanthosine 5'-phosphate + 0.44804 prot_standard → H2O, water + H+, proton + Inosine 5-Monophosphate + NAD+ in the chloroplast. IMP:NAD+ oxidoreductase (reversible) (EC 1.1.1.205), no gene assigned. Evidence and GPR from Uniprot or BRENDA
- H2O, water + Adenosine 5-triphosphate + 0.44804 prot_standard → Adenosine 5-monophosphate + Diphosphate, Pyrophosphate + H+, proton in the chloroplast. ATP pyrophosphohydrolase (EC 3.1.4.1, 3.6.1.8, 3.6.1.9), no gene assigned.
- Adenosine 5-monophosphate + H2O, water + 0.44804 prot_standard → Orthophosphate + Adenosine in the chloroplast. adenosine 5'-monophosphate phosphohydrolase (EC 3.1.3.5), no gene assigned. Evidence and GPR from Uniprot or BRENDA
- Adenosine 5-triphosphate + Adenosine + 0.44804 prot_standard → Adenosine 5-monophosphate + Adenosine 5-diphosphate + H+, proton in the chloroplast. ATP:adenosine 5'-phosphotransferase (EC 2.7.1.20), no gene assigned. Evidence and GPR from Uniprot or BRENDA
- Adenosine 5-monophosphate + Diphosphate, Pyrophosphate + 0.0271564 prot_P31166 → Adenine + 5-Phosphoribosyl 1-pyrophosphate in the chloroplast. AMP:diphosphate phospho-D-ribosyltransferase (EC 2.4.2.7), encoded by At1g27450.
- Adenine + 5-Phosphoribosyl 1-pyrophosphate + 0.785876 prot_P31166 → Adenosine 5-monophosphate + Diphosphate, Pyrophosphate in the chloroplast. AMP:diphosphate phospho-D-ribosyltransferase (reversible) (EC 2.4.2.7), encoded by At1g27450.
- Diphosphate, Pyrophosphate + Uridine 5-phosphate + 1.46607 prot_Q9M336 → 5-Phosphoribosyl 1-pyrophosphate + Uracil in the chloroplast. UMP:diphosphate phospho-alpha-D-ribosyltransferase (EC 2.4.2.9), encoded by At3g53900.
- 5-Phosphoribosyl 1-pyrophosphate + Uracil + 1.46607 prot_Q9M336 → Diphosphate, Pyrophosphate + Uridine 5-phosphate in the chloroplast. UMP:diphosphate phospho-alpha-D-ribosyltransferase (reversible) (EC 2.4.2.9), encoded by At3g53900.
- Adenosine 5-triphosphate + Uridine 5-phosphate + 1.17539 prot_Q9LSA9 → Adenosine 5-diphosphate + Uridine diphosphate in the chloroplast. ATP:UMP phosphotransferase (EC 2.7.4.14, 2.7.4.22), encoded by At3g18680.
- Adenosine 5-diphosphate + Uridine diphosphate + 1.17539 prot_Q9LSA9 → Adenosine 5-triphosphate + Uridine 5-phosphate in the chloroplast. ATP:UMP phosphotransferase (reversible) (EC 2.7.4.14, 2.7.4.22), encoded by At3g18680.
- Adenosine 5-triphosphate + Uridine diphosphate + 0.00284732 prot_G01219 → Adenosine 5-diphosphate + Uridine triphosphate in the chloroplast. ATP:UDP phosphotransferase (EC 2.7.4.6), encoded by ATBur_0_5G61980.
- Adenosine 5-diphosphate + 2 H+, proton + Guanosine diphosphate + 0.126103 prot_Q94JM2 → Adenosine 5-triphosphate + GMP in the chloroplast. ATP:GMP phosphotransferase (reversible) (EC 2.7.4.8), encoded by At3g06200. Imported from aragem model, gpr from Uniprot
- Adenosine 5-triphosphate + Guanosine diphosphate + 0.00284732 prot_G01219 → Adenosine 5-diphosphate + Guanosine triphosphate in the chloroplast. ATP:GDP phosphotransferase (EC 2.7.4.6), encoded by ATBur_0_5G61980.
- Adenosine 5-diphosphate + CDP + 0.44804 prot_standard → Adenosine 5-triphosphate + Cytidine 5-monophosphate in the chloroplast. ATP:CMP phosphotransferase (reversible) (EC 2.7.4.14, 2.7.4.25), no gene assigned. Imported from aragem model, gpr from Uniprot
- Adenosine 5-triphosphate + GMP + 0.126103 prot_Q94JM2 → Adenosine 5-diphosphate + 2 H+, proton + Guanosine diphosphate in the chloroplast. ATP:GMP phosphotransferase (EC 2.7.4.8), encoded by At3g06200. Imported from aragem model, gpr from Uniprot
- Adenosine 5-diphosphate + ITP + 0.00284732 prot_G01219 → Adenosine 5-triphosphate + H+, proton + IDP in the chloroplast. ATP:IDP phosphotransferase (reversible) (EC 2.7.4.6), encoded by ATBur_0_5G61980.
- Adenosine 5-triphosphate + Cytidine 5-monophosphate + 0.44804 prot_standard → Adenosine 5-diphosphate + CDP in the chloroplast. ATP:CMP phosphotransferase (EC 2.7.4.14, 2.7.4.25), no gene assigned. Imported from aragem model, gpr from Uniprot
- Adenosine 5-diphosphate + Thioredoxin + 0.44804 prot_standard → H2O, water + dADP + Thioredoxin disulfide in the chloroplast. 2'-deoxyadenosine 5'-diphosphate:oxidized-thioredoxin 2'-oxidoreductase (EC 1.17.4.1), no gene assigned. Evidence and GPR from Uniprot or BRENDA
- H2O, water + Guanosine triphosphate + 0.44804 prot_standard → Orthophosphate + H+, proton + Guanosine diphosphate in the chloroplast. GTP phosphohydrolase (EC 3.6.1.5, 3.6.5.1, 3.6.5.2, 3.6.5.3), no gene assigned. Imported from aragem model, gpr from Uniprot
- Adenosine 5-triphosphate + H+, proton + IDP + 0.00284732 prot_G01219 → Adenosine 5-diphosphate + ITP in the chloroplast. ATP:IDP phosphotransferase (EC 2.7.4.6), encoded by ATBur_0_5G61980.
- Adenosine 5-diphosphate + dTTP + 0.00342846 prot_O49203 → Adenosine 5-triphosphate + H+, proton + dTDP in the chloroplast. ATP:dTDP phosphotransferase (reversible) (EC 2.7.4.6), encoded by At4g11010.
- Adenosine 5-triphosphate + Cytidine + 0.0537798 prot_Q9LK34 → Adenosine 5-diphosphate + H+, proton + Cytidine 5-monophosphate in the chloroplast. ATP:cytidine 5'-phosphotransferase (EC 2.7.1.213, 2.7.1.48), encoded by At3g27190. Imported from aragem model, gpr from Uniprot
- Adenosine 5-diphosphate + dTTP + 0.00343365 prot_Q8LAH8 → Adenosine 5-triphosphate + H+, proton + dTDP in the chloroplast. ATP:dTDP phosphotransferase (reversible) (EC 2.7.4.6), encoded by At4g23900.
- Adenosine 5-triphosphate + Cytidine + 0.053998 prot_Q9FKS0 → Adenosine 5-diphosphate + H+, proton + Cytidine 5-monophosphate in the chloroplast. ATP:cytidine 5'-phosphotransferase (EC 2.7.1.213, 2.7.1.48), encoded by At5g40870. Imported from aragem model, gpr from Uniprot
- Adenosine 5-diphosphate + dTTP + 0.00340394 prot_O64903 → Adenosine 5-triphosphate + H+, proton + dTDP in the chloroplast. ATP:dTDP phosphotransferase (reversible) (EC 2.7.4.6), encoded by At5g63310.
- Adenosine 5-triphosphate + CDP + 0.00284732 prot_G01219 → Adenosine 5-diphosphate + Cytidine triphosphate in the chloroplast. ATP:CDP phosphotransferase (EC 2.7.4.6), encoded by ATBur_0_5G61980.
- Adenosine 5-diphosphate + dCTP + 0.00342846 prot_O49203 → Adenosine 5-triphosphate + H+, proton + dCDP in the chloroplast. ATP:dCDP phosphotransferase (reversible) (EC 2.7.4.6), encoded by At4g11010.
- Adenosine 5-triphosphate + Uridine + 0.0537798 prot_Q9LK34 → Adenosine 5-diphosphate + H+, proton + Uridine 5-phosphate in the chloroplast. ATP:uridine 5'-phosphotransferase (EC 2.7.1.213, 2.7.1.48), encoded by At3g27190. Imported from aragem model, gpr from Uniprot
- Adenosine 5-diphosphate + dCTP + 0.00343365 prot_Q8LAH8 → Adenosine 5-triphosphate + H+, proton + dCDP in the chloroplast. ATP:dCDP phosphotransferase (reversible) (EC 2.7.4.6), encoded by At4g23900.
- Adenosine 5-triphosphate + Uridine + 0.053998 prot_Q9FKS0 → Adenosine 5-diphosphate + H+, proton + Uridine 5-phosphate in the chloroplast. ATP:uridine 5'-phosphotransferase (EC 2.7.1.213, 2.7.1.48), encoded by At5g40870. Imported from aragem model, gpr from Uniprot
- Adenosine 5-diphosphate + dCTP + 0.00340394 prot_O64903 → Adenosine 5-triphosphate + H+, proton + dCDP in the chloroplast. ATP:dCDP phosphotransferase (reversible) (EC 2.7.4.6), encoded by At5g63310.
- Adenosine 5-triphosphate + dADP + 0.00284732 prot_G01219 → Adenosine 5-diphosphate + dATP in the chloroplast. ATP:dADP phosphotransferase (EC 2.7.4.6), encoded by ATBur_0_5G61980.
- Adenosine 5-diphosphate + dUTP + 0.00342846 prot_O49203 → Adenosine 5-triphosphate + dUDP in the chloroplast. ATP:dUDP phosphotransferase (reversible) (EC 2.7.4.6), encoded by At4g11010.
- Adenosine 5-triphosphate + H+, proton + Guanosine + 0.44804 prot_standard → Adenosine 5-diphosphate + GMP in the chloroplast. ATP:guanosine 5'-phosphotransferase (EC 2.7.1.73), no gene assigned. Evidence and GPR from Uniprot or BRENDA
- Adenosine 5-diphosphate + dUTP + 0.00343365 prot_Q8LAH8 → Adenosine 5-triphosphate + dUDP in the chloroplast. ATP:dUDP phosphotransferase (reversible) (EC 2.7.4.6), encoded by At4g23900.
- Adenosine 5-triphosphate + Xanthosine 5'-phosphate + Ammonia + 0.44804 prot_standard → Adenosine 5-monophosphate + Diphosphate, Pyrophosphate + 2 H+, proton + GMP in the chloroplast. xanthosine-5'-phosphate:ammonia ligase (AMP-forming) (EC 6.3.5.2), no gene assigned. Evidence and GPR from Uniprot or BRENDA
- H2O, water + H+, proton + dCMP + 0.44804 prot_standard → dUMP + Ammonia in the chloroplast. dCMP aminohydrolase (EC 3.5.4.12), no gene assigned. Evidence and GPR from Uniprot or BRENDA
- NADPH + H+, proton + 5,10-Methylenetetrahydrofolate + dUMP + 0.44804 prot_standard → NADP+ + 5,6,7,8-Tetrahydrofolate + dTMP in the chloroplast. 5,10-methylenetetrahydrofolate,NADPH:dUMP C-methyltransferase (EC 2.1.1.148), no gene assigned. Evidence and GPR from Uniprot or BRENDA
- Adenosine 5-triphosphate + H+, proton + dTMP + 0.44804 prot_standard → Adenosine 5-diphosphate + dTDP in the chloroplast. ATP:dTMP phosphotransferase (EC 2.7.4.12, 2.7.4.9), no gene assigned. Imported from aragem model, gpr from Uniprot
- Adenosine 5-diphosphate + dUTP + 0.00340394 prot_O64903 → Adenosine 5-triphosphate + dUDP in the chloroplast. ATP:dUDP phosphotransferase (reversible) (EC 2.7.4.6), encoded by At5g63310.
- H2O, water + Adenosine 5-triphosphate + Glutamine + Xanthosine 5'-phosphate + 0.44804 prot_standard → Adenosine 5-monophosphate + Diphosphate, Pyrophosphate + Glutamate + 2 H+, proton + GMP in the chloroplast. xanthosine-5'-phosphate:L-glutamine amido-ligase (AMP-forming) (EC 6.3.5.2), no gene assigned. Evidence and GPR from Uniprot or BRENDA
- Adenosine 5-triphosphate + H+, proton + dGDP + 0.00342846 prot_O49203 → Adenosine 5-diphosphate + dGTP in the chloroplast. ATP:dGDP phosphotransferase (EC 2.7.4.6), encoded by At4g11010.
- Adenosine 5-triphosphate + H+, proton + dGDP + 0.00343365 prot_Q8LAH8 → Adenosine 5-diphosphate + dGTP in the chloroplast. ATP:dGDP phosphotransferase (EC 2.7.4.6), encoded by At4g23900.
- Adenosine 5-triphosphate + H+, proton + dGDP + 0.00340394 prot_O64903 → Adenosine 5-diphosphate + dGTP in the chloroplast. ATP:dGDP phosphotransferase (EC 2.7.4.6), encoded by At5g63310.
- H2O, water + H+, proton + Cytidine + 0.44804 prot_standard → Uridine + Ammonia in the chloroplast. cytidine aminohydrolase (EC 3.5.4.5), no gene assigned. Evidence and GPR from Uniprot or BRENDA
- Uridine + Guanosine triphosphate + 4.70573 prot_Q9LK34 → H+, proton + Uridine 5-phosphate + Guanosine diphosphate in the chloroplast. GTP:uridine 5'-phosphotransferase (EC 2.7.1.48), encoded by At3g27190. Imported from aragem model, gpr from Uniprot
- 3 H+, proton + Thioredoxin + Guanosine diphosphate + 0.44804 prot_standard → H2O, water + Thioredoxin disulfide + dGDP in the chloroplast. 2'-deoxyguanosine 5'-diphosphate:oxidized-thioredoxin 2'-oxidoreductase (EC 1.17.4.1), no gene assigned. Evidence and GPR from Uniprot or BRENDA
- H2O, water + Cytidine 5-monophosphate + 0.44804 prot_standard → Orthophosphate + Cytidine in the chloroplast. cytidine-5'-monophosphate phosphohydrolase (EC 3.1.3.5, 3.1.3.91), no gene assigned. Evidence and GPR from Uniprot or BRENDA
- Cytidine + Guanosine triphosphate + 4.70573 prot_Q9LK34 → H+, proton + Cytidine 5-monophosphate + Guanosine diphosphate in the chloroplast. GTP:cytidine 5'-phosphotransferase (EC 2.7.1.48), encoded by At3g27190. Imported from aragem model, gpr from Uniprot
- 3 H+, proton + CDP + Thioredoxin + 0.44804 prot_standard → H2O, water + Thioredoxin disulfide + dCDP in the chloroplast. 2'-deoxycytidine diphosphate:oxidized-thioredoxin 2'-oxidoreductase (EC 1.17.4.1), no gene assigned. Evidence and GPR from Uniprot or BRENDA
- H2O, water + Uridine 5-phosphate + 0.44804 prot_standard → Orthophosphate + Uridine in the chloroplast. uridine 5'-monophosphate phosphohydrolase (EC 3.1.3.5), no gene assigned. Evidence and GPR from Uniprot or BRENDA
- Uridine + Guanosine triphosphate + 4.72483 prot_Q9FKS0 → H+, proton + Uridine 5-phosphate + Guanosine diphosphate in the chloroplast. GTP:uridine 5'-phosphotransferase (EC 2.7.1.48), encoded by At5g40870. Imported from aragem model, gpr from Uniprot
- Adenosine 5-triphosphate + H+, proton + dTDP + 0.0486281 prot_O49203 → Adenosine 5-diphosphate + dTTP in the chloroplast. ATP:dTDP phosphotransferase (EC 2.7.4.6), encoded by At4g11010.
- Adenosine 5-triphosphate + H+, proton + dTDP + 0.0487018 prot_Q8LAH8 → Adenosine 5-diphosphate + dTTP in the chloroplast. ATP:dTDP phosphotransferase (EC 2.7.4.6), encoded by At4g23900.
- Adenosine 5-triphosphate + H+, proton + dTDP + 0.0482804 prot_O64903 → Adenosine 5-diphosphate + dTTP in the chloroplast. ATP:dTDP phosphotransferase (EC 2.7.4.6), encoded by At5g63310.
- Adenosine 5-triphosphate + H+, proton + Deoxyuridine + 0.44804 prot_standard → Adenosine 5-diphosphate + dUMP in the chloroplast. ATP:deoxyuridine 5'-phosphotransferase (EC 2.7.1.145, 2.7.1.21), no gene assigned. Imported from aragem model, gpr from Uniprot
- H2O, water + H+, proton + dUTP + 0.44804 prot_standard → Diphosphate, Pyrophosphate + dUMP in the chloroplast. dUTP nucleotidohydrolase (EC 3.6.1.23), no gene assigned. Evidence and GPR from Uniprot or BRENDA
- Adenosine 5-triphosphate + H+, proton + dCDP + 0.0674371 prot_O49203 → Adenosine 5-diphosphate + dCTP in the chloroplast. ATP:dCDP phosphotransferase (EC 2.7.4.6), encoded by At4g11010.
- H2O, water + dCTP + 0.44804 prot_standard → 3 H+, proton + dUTP + Ammonia in the chloroplast. dCTP aminohydrolase (EC 3.5.4.13), no gene assigned. Evidence and GPR from Uniprot or BRENDA
- Adenosine 5-triphosphate + H+, proton + dCDP + 0.0675393 prot_Q8LAH8 → Adenosine 5-diphosphate + dCTP in the chloroplast. ATP:dCDP phosphotransferase (EC 2.7.4.6), encoded by At4g23900.
- Adenosine 5-triphosphate + H+, proton + dCDP + 0.0669549 prot_O64903 → Adenosine 5-diphosphate + dCTP in the chloroplast. ATP:dCDP phosphotransferase (EC 2.7.4.6), encoded by At5g63310.
- H2O, water + H+, proton + Deoxycytidine + 0.44804 prot_standard → Deoxyuridine + Ammonia in the chloroplast. deoxycytidine aminohydrolase (EC 3.5.4.5), no gene assigned. Evidence and GPR from Uniprot or BRENDA
- Formate + Uridine triphosphate + H+, proton + 0.44804 prot_standard → H2O, water + dUTP + CO2, carbon dioxide in the chloroplast. UTP:formate 2'-oxidoreductase (EC 1.1.98.6), no gene assigned. Evidence and GPR from Uniprot or BRENDA
- H2O, water + GMP + 0.44804 prot_standard → Orthophosphate + 2 H+, proton + Guanosine in the chloroplast. guanosine 5'-monophosphate phosphohydrolase (EC 3.1.3.5), no gene assigned. Evidence and GPR from Uniprot or BRENDA
- Cytidine + Guanosine triphosphate + 4.72483 prot_Q9FKS0 → H+, proton + Cytidine 5-monophosphate + Guanosine diphosphate in the chloroplast. GTP:cytidine 5'-phosphotransferase (EC 2.7.1.48), encoded by At5g40870. Imported from aragem model, gpr from Uniprot
- Adenosine 5-triphosphate + dUDP + 0.00342846 prot_O49203 → Adenosine 5-diphosphate + dUTP in the chloroplast. ATP:dUDP phosphotransferase (EC 2.7.4.6), encoded by At4g11010.
- Adenosine 5-triphosphate + dUDP + 0.00343365 prot_Q8LAH8 → Adenosine 5-diphosphate + dUTP in the chloroplast. ATP:dUDP phosphotransferase (EC 2.7.4.6), encoded by At4g23900.
- Adenosine 5-triphosphate + dUDP + 0.00340394 prot_O64903 → Adenosine 5-diphosphate + dUTP in the chloroplast. ATP:dUDP phosphotransferase (EC 2.7.4.6), encoded by At5g63310.
- Uridine diphosphate + Thioredoxin + 0.44804 prot_standard → H2O, water + Thioredoxin disulfide + dUDP in the chloroplast. 2'-deoxyuridine 5'-diphosphate:oxidized-thioredoxin 2'-oxidoreductase (EC 1.17.4.1), no gene assigned. Evidence and GPR from Uniprot or BRENDA
- adenylo-succinate + 1.85419 prot_G01193 → Adenosine 5-monophosphate + Fumarate in the chloroplast. N6-(1,2-dicarboxyethyl)AMP AMP-lyase (fumarate-forming) (EC 4.3.2.2), encoded by ATBur_0_4G25830.